One subsystem of ModelinRefCondition_5g2oxpt (SystemsBioinformatics/cbmpy), a genome-scale metabolic model of an organism or community that the file does not name: 30 reactions.
The model file names no subsystems; reactions are grouped by the subsystem or pathway that their identifiers have in BiGG, VMH, KEGG or MetaCyc, so a group may be only a fragment of its pathway.

- 2 H+ + O2 + Octadecanoyl-ACP (n-C18_0ACP) + 2 Reduced ferredoxin => 2 H2O + cis-octadec-9-enoyl-[acyl-carrier protein] (n-C18_1) + 2 Oxidized ferredoxin in the cytosol. stearoyl-CoA desaturase (delta-9 desaturase), no gene assigned.
- cis-octadec-9-enoyl-[acyl-carrier protein] (n-C18_1) + Glycerol 3-phosphate => acyl carrier protein + 1-octadec-9-enoyl-sn-glycerol 3-phosphate in the cytosol. glycerol-3-phosphate acyltransferase (C18_1), no gene assigned.
- 1-octadec-9-enoyl-sn-glycerol 3-phosphate + cis-octadec-9-enoyl-[acyl-carrier protein] (n-C18_1) => acyl carrier protein + 1,2-dioctadec-9-enoyl-sn-glycerol 3-phosphate in the cytosol. 1-octadec-enoyl-sn-glycerol 3-phosphate O-acyltransferase (n-C18_1), no gene assigned.
- H+ + 1,2-dioctadec-9-enoyl-sn-glycerol 3-phosphate + CTP => Diphosphate + CDP-1,2-dioctadec-9-enoylglycerol in the cytosol. CDP-diacylglycerol synthetase (n-C18_1), no gene assigned.
- CDP-1,2-dioctadec-9-enoylglycerol + Glycerol 3-phosphate => H+ + CMP + Phosphatidylglycerophosphate (dioctadec-9-enoyl, n-C18_1) in the cytosol. Phosphatidylglycerol synthase (n-C18_1), no gene assigned.
- H2O + Phosphatidylglycerophosphate (dioctadec-9-enoyl, n-C18_1) => Phosphate + Phosphatidylglycerol (dioctadec-9-enoyl, n-C18_1) in the cytosol. phosphatidylglycerol phosphate phosphatase (n-C18_1), no gene assigned.
- 2 H+ + O2 + cis-octadec-9-enoyl-[acyl-carrier protein] (n-C18_1) + 2 Reduced ferredoxin => 2 H2O + linoleoyl-ACP (n-C18_2ACP) + 2 Oxidized ferredoxin in the cytosol. stearoyl-CoA desaturase (delta-12 desaturase), no gene assigned.
- 2 H+ + O2 + linoleoyl-ACP (n-C18_2ACP) + 2 Reduced ferredoxin => 2 H2O + G-linolenoilACP + 2 Oxidized ferredoxin in the cytosol. stearoyl-CoA desaturase (delta-6 desaturase), no gene assigned.
- 1-octadec-6-9-12trienoyl-sn-glycerol 3-phosphate + G-linolenoilACP => acyl carrier protein + 1,2-dioctadec-6-9-12-trienoyl-sn-glycerol 3-phosphate in the cytosol. 1-octadec-enoyl-sn-glycerol 3-phosphate O-acyltransferase (n-C18_3), no gene assigned.
- H+ + 1,2-dioctadec-6-9-12-trienoyl-sn-glycerol 3-phosphate + CTP => Diphosphate + CDP-1,2-dioctadec-6-9-12-trienoylglycerol in the cytosol. CDP-diacylglycerol synthetase (n-C18_3), no gene assigned.
- CDP-1,2-dioctadec-6-9-12-trienoylglycerol + Glycerol 3-phosphate => H+ + CMP + Phosphatidylglycerophosphate (dioctadec-6-9-12-trienoyl, n-C18_3) in the cytosol. Phosphatidylglycerol synthase (n-C18_3), no gene assigned.
- H2O + Phosphatidylglycerophosphate (dioctadec-6-9-12-trienoyl, n-C18_3) => Phosphate + Phosphatidylglycerol (dioctadec-6-9-12-trienoyl, n-C18_3) in the cytosol. phosphatidylglycerol phosphate phosphatase (n-C18_3), no gene assigned.
- G-linolenoilACP + Glycerol 3-phosphate => acyl carrier protein + 1-octadec-6-9-12trienoyl-sn-glycerol 3-phosphate in the cytosol. glycerol-3-phosphate acyltransferase (C18_4), no gene assigned.
- 1-octadec-9-12-dienoyl-sn-glycerol 3-phosphate + linoleoyl-ACP (n-C18_2ACP) => acyl carrier protein + 1,2-dioctadec-9-12-dienoyl-sn-glycerol 3-phosphate in the cytosol. 1-octadec-enoyl-sn-glycerol 3-phosphate O-acyltransferase (n-C18_2), no gene assigned.
- H+ + 1,2-dioctadec-9-12-dienoyl-sn-glycerol 3-phosphate + CTP => Diphosphate + CDP-1,2-dioctadec-9-12-dienoylglycerol in the cytosol. CDP-diacylglycerol synthetase (n-C18_2), no gene assigned.
- CDP-1,2-dioctadec-9-12-dienoylglycerol + Glycerol 3-phosphate => H+ + CMP + Phosphatidylglycerophosphate (dioctadec-9-12-dienoyl, n-C18_2) in the cytosol. Phosphatidylglycerol synthase (n-C18_2), no gene assigned.
- H2O + Phosphatidylglycerophosphate (dioctadec-9-12-dienoyl, n-C18_2) => Phosphate + Phosphatidylglycerol (dioctadec-9-12-dienoyl, n-C18_2) in the cytosol. phosphatidylglycerol phosphate phosphatase (n-C18_2), no gene assigned.
- 2 H+ + O2 + linoleoyl-ACP (n-C18_2ACP) + 2 Reduced ferredoxin => 2 H2O + 2 Oxidized ferredoxin + A-lineloyl-ACP (n-C18_3ACP) in the cytosol. stearoyl-CoA desaturase (delta-15 desaturase), no gene assigned.
- A-lineloyl-ACP (n-C18_3ACP) + Glycerol 3-phosphate => acyl carrier protein + 1-octadec-9-12-15-trienoyl-sn-glycerol 3-phosphate in the cytosol. glycerol-3-phosphate acyltransferase (C18_3), no gene assigned.
- A-lineloyl-ACP (n-C18_3ACP) + 1-octadec-9-12-15-trienoyl-sn-glycerol 3-phosphate => acyl carrier protein + 1,2-dioctadec-9-12-15-trienoyl-sn-glycerol 3-phosphate in the cytosol. 1-octadec-enoyl-sn-glycerol 3-phosphate O-acyltransferase (n-C18_3), no gene assigned.
- H+ + 1,2-dioctadec-9-12-15-trienoyl-sn-glycerol 3-phosphate + CTP => Diphosphate + CDP-1,2-dioctadec-9-12-15-trienoylglycerol in the cytosol. CDP-diacylglycerol synthetase (n-C18_3), no gene assigned.
- CDP-1,2-dioctadec-9-12-15-trienoylglycerol + Glycerol 3-phosphate => H+ + CMP + Phosphatidylglycerophosphate (dioctadec-9-12-15-trienoyl, n-C18_3) in the cytosol. Phosphatidylglycerol synthase (n-C18_3), no gene assigned.
- H2O + Phosphatidylglycerophosphate (dioctadec-9-12-15-trienoyl, n-C18_3) => Phosphate + Phosphatidylglycerol (dioctadec-9-12-15-trienoyl, n-C18_3) in the cytosol. phosphatidylglycerol phosphate phosphatase (n-C18_3), no gene assigned.
- 2 H+ + O2 + 2 Reduced ferredoxin + A-lineloyl-ACP (n-C18_3ACP) => 2 H2O + OctadecatetraenoilACP + 2 Oxidized ferredoxin in the cytosol. stearoyl-CoA desaturase (delta-6 desaturase), no gene assigned.
- OctadecatetraenoilACP + Glycerol 3-phosphate => acyl carrier protein + 1-octadec-6-9-12-15-tetraenoyl-sn-glycerol 3-phosphate in the cytosol. glycerol-3-phosphate acyltransferase (C18_3), no gene assigned.
- 1-octadec-6-9-12-15-tetraenoyl-sn-glycerol 3-phosphate + OctadecatetraenoilACP => acyl carrier protein + 1,2-dioctadec-6-9-12-15-tetraenoyl-sn-glycerol 3-phosphate in the cytosol. 1-octadec-enoyl-sn-glycerol 3-phosphate O-acyltransferase (n-C18_4), no gene assigned.
- H+ + 1,2-dioctadec-6-9-12-15-tetraenoyl-sn-glycerol 3-phosphate + CTP => Diphosphate + CDP-1,2-dioctadec-6-9-12-15-tetraenoylglycerol in the cytosol. CDP-diacylglycerol synthetase (n-C18_4), no gene assigned.
- CDP-1,2-dioctadec-6-9-12-15-tetraenoylglycerol + Glycerol 3-phosphate => H+ + CMP + Phosphatidylglycerophosphate (dioctadec-6-9-12-15-tetraenoyl, n-C18_4) in the cytosol. Phosphatidylglycerol synthase (n-C18_4), no gene assigned.
- H2O + Phosphatidylglycerophosphate (dioctadec-6-9-12-15-tetraenoyl, n-C18_4) => Phosphate + Phosphatidylglycerol (dioctadec-6-9-12-15-tetraenoyl, n-C18_4) in the cytosol. phosphatidylglycerol phosphate phosphatase (n-C18_4), no gene assigned.
- linoleoyl-ACP (n-C18_2ACP) + Glycerol 3-phosphate => acyl carrier protein + 1-octadec-9-12-dienoyl-sn-glycerol 3-phosphate in the cytosol. glycerol-3-phosphate acyltransferase (C18_2), no gene assigned.

Subsystem: Fatty acid biosynthesis